One subsystem of Recon2.2_FBC_gene_names_fixed (PhysiCelldFBA/dfba_sbml_models), a genome-scale metabolic model of an organism or community that the file does not name: 558 reactions and 76 genes (part 1 of 4).
The model file names no subsystems; reactions are grouped by the subsystem or pathway that their identifiers have in BiGG, VMH, KEGG or MetaCyc, so a group may be only a fragment of its pathway.

reaction | equation | compartment | EC | gene rule | PMID
fatty-acyl-ACP hydrolase | Dodecanoyl-[acyl-carrier protein] + H2O ⇌ acyl-carrier protein + dodecanoate + H+ | cytoplasm | - | HGNC_25625 | -
fatty-acyl-ACP hydrolase | H2O + palmitoyl-[acyl-carrier protein] ⇌ acyl-carrier protein + H+ + palmitate | cytoplasm | - | HGNC_25625 or HGNC_3594 | -
fatty-acyl-ACP hydrolase | H2O + trans-Hexadec-2-enoyl-[acp] ⇌ acyl-carrier protein + H+ + palmitoleate | cytoplasm | - | HGNC_25625 | -
(5-Glutamyl)-peptide:amino-acid 5-glutamyltransferase Arachidonic acid metabolism EC:2.3.2.2 | H2O + leukotriene C4(2-) ⇌ L-glutamate(1-) + leukotriene D4 | cytoplasm | 3.4.19.14 | HGNC_4250 or HGNC_4251 or HGNC_4260 or HGNC_26891 or HGNC_4259 or HGNC_16437 or HGNC_18596 or HGNC_33426 | -
(S)-3-Hydroxyhexadecanoyl-CoA:NAD+ oxidoreductase Fatty acid elongation in mitochondria / Fatty acid metabolism EC:1.1.1.35 EC:1.1.1.211 | (S)-3-hydroxypalmitoyl-CoA(4-) + NAD(1-) → 3-oxopalmitoyl-CoA(4-) + H+ + NADH(2-) | peroxisome | - | HGNC_3247 or HGNC_5213 | -
RE0512 | (3S)-3-hydroxylinoleoyl-CoA + NAD(1-) ⇌ 3-oxolinoleoyl-CoA + H+ + NADH(2-) | peroxisome | - | HGNC_3247 or HGNC_5213 | -
RE1531 | 3-oxolinoleoyl-CoA + coenzyme A(4-) ⇌ cis,cis-palmito-7,10-dienoyl-CoA + acetyl-CoA(4-) | peroxisome | - | HGNC_82 | -
RE1517 | cis,cis-palmito-7,10-dienoyl-CoA + FAD ⇌ trans,cis,cis-2,7,10-hexadecatrienoyl-CoA + FADH2(2-) | peroxisome | - | - | -
RE1522 | trans,cis,cis-2,7,10-hexadecatrienoyl-CoA + H2O ⇌ (3S)-3-hydroxy-cis,cis-palmito-7,10-dienoyl-CoA | peroxisome | - | HGNC_3247 | -
RE1525 | (3S)-3-hydroxy-cis,cis-palmito-7,10-dienoyl-CoA + NAD(1-) ⇌ 3-oxo-cis,cis-7,10-hexadecadienoyl-CoA + H+ + NADH(2-) | peroxisome | - | HGNC_3247 or HGNC_5213 | -
RE1532 | 3-oxo-cis,cis-7,10-hexadecadienoyl-CoA + coenzyme A(4-) ⇌ cis,cis-myristo-5,8-dienoyl-CoA + acetyl-CoA(4-) | peroxisome | - | HGNC_82 | -
RE1518 | cis,cis-myristo-5,8-dienoyl-CoA + FAD ⇌ trans-2-cis,cis-5,8-tetradecatrienoyl-CoA + FADH2(2-) | peroxisome | - | - | -
RE1521 | trans-2-cis,cis-5,8-tetradecatrienoyl-CoA + H2O ⇌ 3(S)-hydroxy-5Z,8Z-tetradecadienoyl-CoA | peroxisome | - | HGNC_3247 | -
RE1526 | 3(S)-hydroxy-5Z,8Z-tetradecadienoyl-CoA + NAD(1-) ⇌ 3-oxo-cis,cis-5,8-tetradecadienoyl-CoA + H+ + NADH(2-) | peroxisome | - | HGNC_3247 or HGNC_5213 | -
RE1533 | 3-oxo-cis,cis-5,8-tetradecadienoyl-CoA + coenzyme A(4-) + 4 H+ ⇌ (3Z,6Z)-dodecadienoyl-CoA + acetyl-CoA(4-) | peroxisome | - | HGNC_82 | -
RE1573 | (3Z,6Z)-dodecadienoyl-CoA ⇌ (2-trans,6-cis)-dodeca-2,6-dienoyl-CoA | peroxisome | - | HGNC_14601 or HGNC_5213 | -
RE1520 | H2O + (2-trans,6-cis)-dodeca-2,6-dienoyl-CoA ⇌ (3S)-3-hydroxydodec-cis-6-enoyl-CoA + 4 H+ | peroxisome | - | HGNC_3247 | -
RE1527 | (3S)-3-hydroxydodec-cis-6-enoyl-CoA + NAD(1-) ⇌ 3-oxolaur-6-cis-enoyl-CoA + H+ + NADH(2-) | peroxisome | - | HGNC_3247 or HGNC_5213 | -
RE1534 | 3-oxolaur-6-cis-enoyl-CoA + coenzyme A(4-) + 4 H+ ⇌ acetyl-CoA(4-) + cis-dec-4-enoyl-CoA | peroxisome | - | HGNC_82 | -
RE2988 | 3-oxo-dihomo-gama-linolenoyl-CoA + coenzyme A(4-) ⇌ acetyl-CoA(4-) + gamma-linolenoyl-CoA(4-) | peroxisome | - | HGNC_82 | -
RE2989 | 3-oxo-6Z,9Z,12Z-octadecatrienoyl-CoA + coenzyme A(4-) ⇌ 4Z,7Z,10Z-hexadecatrienoyl-CoA + acetyl-CoA(4-) | peroxisome | - | HGNC_82 | -
RE2994 | 4Z,7Z,10Z-hexadecatrienoyl-CoA + dioxygen → 2E,4Z,7Z,10Z-hexadecatetraenoyl-CoA + hydrogen peroxide | peroxisome | - | HGNC_119 or HGNC_120 or HGNC_121 | -
RE2993 | 2E,4Z,7Z,10Z-hexadecatetraenoyl-CoA + H+ + NADPH(4-) ⇌ 3Z,7Z,10Z-hexadecatrienoyl-CoA + NADP(3-) | peroxisome | - | HGNC_2754 | -
RE2992 | 3Z,7Z,10Z-hexadecatrienoyl-CoA ⇌ trans,cis,cis-2,7,10-hexadecatrienoyl-CoA | peroxisome | - | HGNC_14601 or HGNC_3247 | -
RE2996 | 2-trans-cis,cis,cis,cis-4,8,11,14-eicosapentaenoyl-CoA + H+ + NADPH(4-) ⇌ trans-3-cis-8,11,14-eicosatetraenoyl-CoA + NADP(3-) | peroxisome | - | HGNC_2754 | -
RE3002 | trans-2-cis,cis,cis-8,11,14-eicosatetraenoyl-CoA ⇌ trans-3-cis-8,11,14-eicosatetraenoyl-CoA | peroxisome | - | HGNC_14601 or HGNC_3247 | -
fatty acid alpha oxidation(2-Hydroxyphytanoyl-CoA)(nadp)x | H2O + NADP(3-) + 2-hydroxyphytanoyl-CoA(4-) → formyl-CoA(4-) + 2 H+ + NADPH(4-) + pristanic acid | peroxisome | - | HGNC_17856 and HGNC_403 | -
fatty acid beta oxidation(C10:2-->C10:1)x | (2-trans,4-cis)-deca-2,4-dienoyl-CoA + NADPH(4-) → trans-dec-3-enoyl-CoA(4-) + 3 H+ + NADP(3-) | peroxisome | - | HGNC_2754 | -
isomerization(C10:1)x | trans-dec-3-enoyl-CoA(4-) → trans-dec-2-enoyl-CoA(4-) | peroxisome | - | HGNC_14601 or HGNC_3247 | -
fatty acid beta oxidation(C10:1-->C8:0)x | coenzyme A(4-) + trans-dec-2-enoyl-CoA(4-) + H2O + NAD(1-) → acetyl-CoA(4-) + H+ + NADH(2-) + octanoyl-CoA(4-) | peroxisome | - | HGNC_3247 and HGNC_5213 and HGNC_82 | -
RE3158 | 3-oxo-all-cis-6,9,12,15,18-tetracosapentaenoyl-CoA + coenzyme A(4-) ⇌ Adrenoyl-CoA + acetyl-CoA(4-) | peroxisome | - | HGNC_82 | -
RE2987 | 3(S)-hydroxy-dihomo-gama-linolenoyl-CoA + NAD(1-) ⇌ 3-oxo-dihomo-gama-linolenoyl-CoA + H+ + NADH(2-) | peroxisome | - | HGNC_3247 or HGNC_5213 | -
RE2991 | 3(S)-hydroxy-6Z,9Z,12Z-octadecatrienoyl-CoA + NAD(1-) ⇌ 3-oxo-6Z,9Z,12Z-octadecatrienoyl-CoA + H+ + NADH(2-) | peroxisome | - | HGNC_3247 or HGNC_5213 | -
RE3076 | H2O + NAD(1-) + Pristanal c ⇌ 2 H+ + NADH(2-) + pristanic acid | peroxisome | - | - | -
RE3082 | 3(R)-hydroxy-pristanoyl-CoA + NAD(1-) ⇌ 3-oxopristanoyl-CoA(4-) + H+ + NADH(2-) | peroxisome | - | HGNC_3247 or HGNC_5213 | -
RE3156 | 3(S)-hydroxy-tetracosa-6,9,12,15,18-all-cis-pentaenoyl-CoA + NAD(1-) ⇌ 3-oxo-all-cis-6,9,12,15,18-tetracosapentaenoyl-CoA + H+ + NADH(2-) | peroxisome | - | HGNC_3247 or HGNC_5213 | -
fatty acid activation(C15)x | ATP(4-) + coenzyme A(4-) + pristanic acid → AMP(2-) + diphosphate(3-) + pristanoyl-CoA | peroxisome | - | HGNC_10996 | -
RE3074 | (2R,6S,10S)-pristanate + ATP(4-) + coenzyme A(4-) ⇌ (2S)-pristanoyl-CoA + AMP(2-) + diphosphate(3-) | peroxisome | - | HGNC_10996 or HGNC_16496 or HGNC_16526 or HGNC_3569 or HGNC_3570 or HGNC_3571 | -
RE2759 | (2S)-pristanoyl-CoA ⇌ (2R)-pristanoyl-CoA | peroxisome | - | HGNC_451 | -
RE3079 | (2R,6S,10S)-pristanate + ATP(4-) + coenzyme A(4-) ⇌ (2R)-pristanoyl-CoA + AMP(2-) + diphosphate(3-) | peroxisome | - | HGNC_10996 | -
RE3086 | (2S)-pristanoyl-CoA + 4 H+ + dioxygen → (E)-2,3-didehydropristanoyl-CoA + hydrogen peroxide | peroxisome | - | HGNC_119 or HGNC_120 or HGNC_121 | -
RE3081 | (E)-2,3-didehydropristanoyl-CoA + H2O ⇌ 3(R)-hydroxy-pristanoyl-CoA + 4 H+ | peroxisome | - | HGNC_3247 | -
fatty acid beta oxidation(C15br-->C13br)x | coenzyme A(4-) + H2O + NAD(1-) + dioxygen + pristanoyl-CoA → hydrogen peroxide + H+ + NADH(2-) + propionyl-CoA(4-) + 4,8,12-trimethyltridecanoyl-CoA(4-) | peroxisome | - | HGNC_121 and HGNC_3247 and HGNC_5213 and HGNC_82 | -
fatty acid beta oxidation(C13br-->C11br)x | coenzyme A(4-) + H2O + NAD(1-) + dioxygen + 4,8,12-trimethyltridecanoyl-CoA(4-) → acetyl-CoA(4-) + hydrogen peroxide + H+ + NADH(2-) + 2,6,10-trimethyl undecanoylcoa | peroxisome | - | HGNC_121 and HGNC_3247 and HGNC_5213 and HGNC_82 | -
fatty acid beta oxidation(C11br-->C9br)x | coenzyme A(4-) + H2O + NAD(1-) + dioxygen + 2,6,10-trimethyl undecanoylcoa → 4,8 dimethylnonanoyl-CoA + hydrogen peroxide + H+ + NADH(2-) + propionyl-CoA(4-) | peroxisome | - | HGNC_121 and HGNC_3247 and HGNC_5213 and HGNC_82 | -
Peroxisomal lumped long chain fatty acid oxidation | coenzyme A(4-) + H2O + NAD(1-) + dioxygen + pristanoyl-CoA → C13 (trimethyl) fatty acyl-coa + hydrogen peroxide + H+ + NADH(2-) + propionyl-CoA(4-) | peroxisome | - | (HGNC_10606 and HGNC_121 and HGNC_2754 and (HGNC_3247 or HGNC_5213)) or (HGNC_121 and HGNC_2754 and (HGNC_3247 or HGNC_5213) and HGNC_82) | -
Peroxisomal lumped long chain fatty acid oxidation | C13 (trimethyl) fatty acyl-coa + coenzyme A(4-) + H2O + NAD(1-) + dioxygen → acetyl-CoA(4-) + C11 (trimethyl) fatty acyl-coa + hydrogen peroxide + H+ + NADH(2-) | peroxisome | - | (HGNC_10606 and HGNC_121 and HGNC_2754 and (HGNC_3247 or HGNC_5213)) or (HGNC_121 and HGNC_2754 and (HGNC_3247 or HGNC_5213) and HGNC_82) | -
Peroxisomal lumped long chain fatty acid oxidation | C11 (trimethyl) fatty acyl-coa + coenzyme A(4-) + H2O + NAD(1-) + dioxygen → 4,8 dimethylnonanoyl-CoA + hydrogen peroxide + H+ + NADH(2-) + propionyl-CoA(4-) | peroxisome | - | (HGNC_10606 and HGNC_121 and HGNC_2754 and (HGNC_3247 or HGNC_5213)) or (HGNC_121 and HGNC_2754 and (HGNC_3247 or HGNC_5213) and HGNC_82) | -
Octanoyl-CoA:L-carnitine O-octanoyltransferase EC:2.3.1.137 | (R)-carnitine + octanoyl-CoA(4-) → O-octanoyl-L-carnitine + coenzyme A(4-) | peroxisome | - | HGNC_2366 | -
Palmitoyl-CoA hydrolase Fatty acid elongation in mitochondria EC:3.1.2.22 EC:3.1.2.2 | arachidonate + coenzyme A(4-) + H+ → arachidonoyl-CoA(4-) + H2O | peroxisome | - | HGNC_18431 or HGNC_19748 or HGNC_24157 or HGNC_33128 or HGNC_9325 or HGNC_9326 | -
Palmitoyl-CoA:L-carnitine O-palmitoyltransferase Fatty acid metabolism EC:2.3.1.21 | arachidonoyl-CoA(4-) + (R)-carnitine → C20:4 carnitine + coenzyme A(4-) | peroxisome | - | - | -
Palmitoyl-CoA:L-carnitine O-palmitoyltransferase Fatty acid metabolism EC:2.3.1.21 | O-malonylcarnitine + coenzyme A(4-) → (R)-carnitine + H+ + malonyl-CoA(5-) | peroxisome | - | HGNC_2342 or HGNC_2366 | -
Palmitoyl-CoA:L-carnitine O-palmitoyltransferase Fatty acid metabolism EC:2.3.1.21 | (R)-carnitine + palmitoyl-CoA(4-) ⇌ coenzyme A(4-) + O-palmitoyl-L-carnitine | peroxisome | 2.3.1.21 | - | -
production of adipoyl carnitine | adipoyl-CoA + (R)-carnitine ⇌ adipoyl carnitine + coenzyme A(4-) | peroxisome | - | HGNC_2366 | -
transport of adipoyl carnitine into cytosol | adipoyl carnitine [peroxisome] ⇌ adipoyl carnitine [cytoplasm] | several | - | HGNC_1421 | -
production of adipoylcarnitine | adipoyl-CoA + (R)-carnitine ⇌ adipoyl carnitine + coenzyme A(4-) | cytoplasm | - | HGNC_18540 or HGNC_2328 or HGNC_2329 | -
transport of adipoyl carnitine into the extra cellular fluid | adipoyl carnitine [cytoplasm] → adipoyl carnitine [extracellular space] | several | - | - | -
fatty-acid--CoA ligase | ATP(4-) + coenzyme A(4-) + (4Z,7Z,10Z,13Z,16Z,19Z)-docosahexaenoate ⇌ AMP(2-) + docosahexaenoyl-CoA(4-) + diphosphate(3-) | cytoplasm | - | HGNC_3569 | -
RE3075 | (3S,7R,11R)-phytanate + ATP(4-) + coenzyme A(4-) ⇌ 3(S)-phytanoyl-CoA + AMP(2-) + diphosphate(3-) | cytoplasm | - | - | -
RE3079 | (2R,6S,10S)-pristanate + ATP(4-) + coenzyme A(4-) ⇌ (2R)-pristanoyl-CoA + AMP(2-) + diphosphate(3-) | cytoplasm | - | - | -
Palmitoyl-CoA:L-carnitine O-palmitoyltransferase Fatty acid metabolism EC:2.3.1.21 | (R)-carnitine + H+ + malonyl-CoA(5-) ⇌ O-malonylcarnitine + coenzyme A(4-) | cytoplasm | - | HGNC_2328 and HGNC_2330 | -
EC:6.2.1.3 | ATP(4-) + coenzyme A(4-) + 4 FADH2(2-) + all-cis-octadeca-6,9,12,15-tetraenoic acid → AMP(2-) + 4 FAD + diphosphate(3-) + stearoyl-CoA(4-) | cytoplasm | - | HGNC_10996 or HGNC_16496 or HGNC_16526 or HGNC_24174 or HGNC_3569 or HGNC_3570 or HGNC_3571 | -
activation of adipic acid for formation of adipoyl carnitine | adipic acid + ATP(4-) + coenzyme A(4-) → adipoyl-CoA + AMP(2-) + diphosphate(3-) | cytoplasm | - | - | -
carnitine acyltransferase I | (R)-carnitine + decanoyl-CoA(4-) ⇌ O-decanoylcarnitine + coenzyme A(4-) | cytoplasm | - | HGNC_18540 or HGNC_2328 or HGNC_2329 | -
transport of decanoyl carnitine into extra cellular space | O-decanoylcarnitine [cytoplasm] → O-decanoylcarnitine [extracellular space] | several | - | - | -
production of decenoylcarnitine | decenoylcoa + (R)-carnitine ⇌ decenoyl carnitine + coenzyme A(4-) | cytoplasm | - | HGNC_18540 or HGNC_2328 or HGNC_2329 | -
transport of decenoyl carnitine into extra cellular space | decenoyl carnitine [cytoplasm] → decenoyl carnitine [extracellular space] | several | - | - | -
production of decadienoylcarnitine | (R)-carnitine + (2-trans,4-cis)-deca-2,4-dienoyl-CoA ⇌ coenzyme A(4-) + decadienoyl carnitine + 4 H+ | cytoplasm | - | HGNC_18540 or HGNC_2328 or HGNC_2329 | -
production of sebacoylcarnitine | (R)-carnitine + sebacoylcoa ⇌ sebacoyl carnitine + coenzyme A(4-) | cytoplasm | - | HGNC_18540 or HGNC_2328 or HGNC_2329 | -
transport of sebacoyl carnitine into cytosol | sebacoyl carnitine [peroxisome] ⇌ sebacoyl carnitine [cytoplasm] | several | - | HGNC_1421 | -
transport of sebacoyl carnitine into extra cellular space | sebacoyl carnitine [cytoplasm] → sebacoyl carnitine [extracellular space] | several | - | - | -
production of 3-OHdecanoylcarnitinec | (S)-3-hydroxydecanoyl-CoA(4-) + (R)-carnitine ⇌ 3-hydroxydecanoylcarnitine + coenzyme A(4-) | cytoplasm | - | HGNC_18540 or HGNC_2328 or HGNC_2329 | -
transport of 3-hydroxydecanoyl carnitine into extra cellular space | 3-hydroxydecanoylcarnitine [cytoplasm] → 3-hydroxydecanoylcarnitine [extracellular space] | several | - | - | -
production of dodecanoylcarnitine | (R)-carnitine + lauroyl-CoA(4-) ⇌ coenzyme A(4-) + O-lauroyl-L-carnitine | cytoplasm | - | HGNC_18540 or HGNC_2328 or HGNC_2329 | -
production of dodecenoylcarnitine | (R)-carnitine + trans-dodec-2-enoyl-CoA(4-) ⇌ coenzyme A(4-) + dodecenoyl carnitine | cytoplasm | - | HGNC_18540 or HGNC_2328 or HGNC_2329 | -
activation of Dodecanedioic acid | ATP(4-) + coenzyme A(4-) + dodecanedioic acid → AMP(2-) + dodecanedioylcoa + 2 H+ + diphosphate(3-) | cytoplasm | - | - | -
formation of dodecanedioyl carnitine | dodecanedioylcoa + (R)-carnitine ⇌ dodecanedioyl carnitine + coenzyme A(4-) | cytoplasm | - | HGNC_18540 or HGNC_2328 or HGNC_2329 | -
excretion of C12DC | dodecanedioyl carnitine [cytoplasm] → dodecanedioyl carnitine [extracellular space] | several | - | - | -
transport of dodecanedioyl carnitine into cytosol | dodecanedioyl carnitine [peroxisome] ⇌ dodecanedioyl carnitine [cytoplasm] | several | - | HGNC_1421 | -
production of 3-OHdodecanoylcarnitinec | (S)-3-hydroxylauroyl-CoA(4-) + (R)-carnitine ⇌ 3-hydroxydodecanoylcarnitine + coenzyme A(4-) | cytoplasm | - | HGNC_18540 or HGNC_2328 or HGNC_2329 | -
transport of 3-hydroxydodecanoyl carnitine into extra cellular space | 3-hydroxydodecanoylcarnitine [cytoplasm] → 3-hydroxydodecanoylcarnitine [extracellular space] | several | - | - | -
production of tetradecenoylcarnitine | (R)-carnitine + trans-tetradec-2-enoyl-CoA(4-) ⇌ coenzyme A(4-) + tetradecenoyl carnitine | cytoplasm | - | HGNC_18540 or HGNC_2328 or HGNC_2329 | -
production of 3-hydroxytetradecenoyl carnitine | 3-hydroxy tetradecenoyl-7-coa + (R)-carnitine ⇌ 3-hydroxy tetradecenoyl-7-carnitine + coenzyme A(4-) | cytoplasm | - | HGNC_18540 or HGNC_2328 or HGNC_2329 | -
excretion of C14:1-OH | 3-hydroxy tetradecenoyl-7-carnitine [cytoplasm] → 3-hydroxy tetradecenoyl-7-carnitine [extracellular space] | several | - | - | -
production of tetradecadienoylcarnitine | (R)-carnitine + tetradecadienoylcoa ⇌ coenzyme A(4-) + tetradecadienoyl carnitine | cytoplasm | - | HGNC_18540 or HGNC_2328 or HGNC_2329 | -
production of 3-hydroxytetradeca dienoyl carnitine | 3-hydroxy trans5,8tetradecadienoyl coa + (R)-carnitine ⇌ 3-hydroxy trans5,8tetradecadienoyl carnitine + coenzyme A(4-) | cytoplasm | - | HGNC_18540 or HGNC_2328 or HGNC_2329 | -
excretion of C14:2-OH | 3-hydroxy trans5,8tetradecadienoyl carnitine [cytoplasm] → 3-hydroxy trans5,8tetradecadienoyl carnitine [extracellular space] | several | - | - | -
production of 3-hydroxytetradecanoylcarnitine | (S)-3-hydroxytetradecanoyl-CoA(4-) + (R)-carnitine ⇌ 3-hydroxy-tetradecanoyl carnitine + coenzyme A(4-) | cytoplasm | - | HGNC_18540 or HGNC_2328 or HGNC_2329 | -
transport of 3-hydroxy-tetradecanoyl carnitine into extra cellular space | 3-hydroxy-tetradecanoyl carnitine [cytoplasm] → 3-hydroxy-tetradecanoyl carnitine [extracellular space] | several | - | - | -
production of 3-hydroxyhexadecenoylcarnitine | 3-hydroxyhexadecenoylcoa + (R)-carnitine ⇌ 3-hydroxyhexadecenoylcarnitine + coenzyme A(4-) | cytoplasm | - | HGNC_18540 or HGNC_2328 or HGNC_2329 | -
transport of 3-hydroxyhexadecenoyl carnitine into extra cellular space | 3-hydroxyhexadecenoylcarnitine [cytoplasm] → 3-hydroxyhexadecenoylcarnitine [extracellular space] | several | - | - | -
production of 3-hydroxy hexadecadienoyl carnitine | 3-hydroxy trans7,10-hexadecadienoylcoa + (R)-carnitine ⇌ 3-hydroxy trans7,10-hexadecadienoyl carnitine + coenzyme A(4-) | cytoplasm | - | HGNC_18540 or HGNC_2328 or HGNC_2329 | -
excretion of C16:2OH | 3-hydroxy trans7,10-hexadecadienoyl carnitine [cytoplasm] → 3-hydroxy trans7,10-hexadecadienoyl carnitine [extracellular space] | several | - | - | -
production of hexadecanedioylcarnitine | (R)-carnitine + hexadecanedioylcoa ⇌ Hexadecanedioic acid mono-L-carnitine ester + coenzyme A(4-) | cytoplasm | - | HGNC_18540 or HGNC_2328 or HGNC_2329 | -
transport of Hexadecanedioic acid mono-L-carnitine ester into extra cellular space | Hexadecanedioic acid mono-L-carnitine ester [cytoplasm] → Hexadecanedioic acid mono-L-carnitine ester [extracellular space] | several | - | - | -
production of 3-hydroxyhexadecanoylcarnitinec | (S)-3-hydroxypalmitoyl-CoA(4-) + (R)-carnitine ⇌ 3-hydroxyhexadecanoylcarnitine + coenzyme A(4-) | cytoplasm | - | HGNC_18540 or HGNC_2328 or HGNC_2329 | -
transport of 3-hydroxyhexadecanoyl carnitine into extra cellular space | 3-hydroxyhexadecanoylcarnitine [cytoplasm] → 3-hydroxyhexadecanoylcarnitine [extracellular space] | several | - | - | -
production of 3-hydroxyoctadecenoylcarnitinec | 3-hydroxyoctadecenoylcoa + (R)-carnitine ⇌ 3-hydroxy-octadecenoyl carnitine + coenzyme A(4-) | cytoplasm | - | HGNC_18540 or HGNC_2328 or HGNC_2329 | -
transport of 3-hydroxy-octadecenoyl carnitine into extra cellular space | 3-hydroxy-octadecenoyl carnitine [cytoplasm] → 3-hydroxy-octadecenoyl carnitine [extracellular space] | several | - | - | -
production of 3-hydroxyoctadecadienoylcarnitine | 3-hydroxyoctadecadienoylcoa + (R)-carnitine ⇌ 3-hydroxyoctadecadienoylcarnitine + coenzyme A(4-) | cytoplasm | - | HGNC_18540 or HGNC_2328 or HGNC_2329 | -
transport of 3-hydroxyoctadecadienoyl carnitine into extra cellular space | 3-hydroxyoctadecadienoylcarnitine [cytoplasm] → 3-hydroxyoctadecadienoylcarnitine [extracellular space] | several | - | - | -
production of 3-hydroxyoctadecanoylcarnitine | (S)-3-Hydroxyoctadecanoyl-CoA + (R)-carnitine ⇌ 3-hydroxyoctadecanoyl carnitine + coenzyme A(4-) | cytoplasm | - | HGNC_18540 or HGNC_2328 or HGNC_2329 | -
transport of 3-hydroxyoctadecanoyl carnitine into extra cellular space | 3-hydroxyoctadecanoyl carnitine [cytoplasm] → 3-hydroxyoctadecanoyl carnitine [extracellular space] | several | - | - | -
production of butyrylcarnitine | butyryl-CoA(4-) + (R)-carnitine ⇌ O-butanoylcarnitine + coenzyme A(4-) | cytoplasm | - | HGNC_18540 or HGNC_2328 or HGNC_2329 | -
transport of butyryl carnitine into the extra cellular space | O-butanoylcarnitine [cytoplasm] → O-butanoylcarnitine [extracellular space] | several | - | - | -
production of 3-hydroxybytyryl carnitinec | (R)-3-hydroxybutanoyl-CoA(4-) + (R)-carnitine ⇌ 3-hydroxy butyryl carnitine + coenzyme A(4-) | cytoplasm | - | HGNC_18540 or HGNC_2328 or HGNC_2329 | -
transport of 3-hydroxy butyryl carnitine into extra cellular space | 3-hydroxy butyryl carnitine [cytoplasm] → 3-hydroxy butyryl carnitine [extracellular space] | several | - | - | -
production of isovalerylcarnitine | (R)-carnitine + isovaleryl-CoA(4-) ⇌ coenzyme A(4-) + isovaleryl carnitine | cytoplasm | - | HGNC_18540 or HGNC_2328 or HGNC_2329 | -
production of tiglylcarnitine | 2-methylcrotonoyl-CoA(4-) + (R)-carnitine ⇌ tiglyl carnitine + coenzyme A(4-) | cytoplasm | - | HGNC_18540 or HGNC_2328 or HGNC_2329 | -
transport of tiglyl carnitine into the extra cellular fluid | tiglyl carnitine [cytoplasm] → tiglyl carnitine [extracellular space] | several | - | - | -
production of hexanoylcarnitine | (R)-carnitine + hexanoyl-CoA(4-) ⇌ O-hexanoylcarnitine + coenzyme A(4-) | cytoplasm | - | HGNC_18540 or HGNC_2328 or HGNC_2329 | -
transport of hexanoyl carnitine into the extra cellular fluid | O-hexanoylcarnitine [cytoplasm] → O-hexanoylcarnitine [extracellular space] | several | - | - | -
production of octanoylcarnitine | (R)-carnitine + octanoyl-CoA(4-) ⇌ O-octanoyl-L-carnitine + coenzyme A(4-) | cytoplasm | - | HGNC_18540 or HGNC_2328 or HGNC_2329 | -
transport of octanoyl carnitine into the extra cellular space | O-octanoyl-L-carnitine [cytoplasm] → O-octanoyl-L-carnitine [extracellular space] | several | - | - | -
production of ocetenoylcarnitine | trans-oct-2-enoyl-CoA + (R)-carnitine ⇌ octenoyl carnitine + coenzyme A(4-) + 4 H+ | cytoplasm | - | HGNC_18540 or HGNC_2328 or HGNC_2329 | -
transport of octenoyl carnitine into the extra cellular space | octenoyl carnitine [cytoplasm] → octenoyl carnitine [extracellular space] | several | - | - | -
production of suberylcarnitine | (R)-carnitine + suberylcoa ⇌ suberyl carnitine + coenzyme A(4-) | cytoplasm | - | HGNC_18540 or HGNC_2328 or HGNC_2329 | -
transport of suberyl carnitine into the extra cellular space | suberyl carnitine [cytoplasm] → suberyl carnitine [extracellular space] | several | - | - | -
transport of suberyl carnitine into cytosol | suberyl carnitine [peroxisome] ⇌ suberyl carnitine [cytoplasm] | several | - | HGNC_1421 | -
activation of docosanoic acid for transport | ATP(4-) + coenzyme A(4-) + behenate → AMP(2-) + behenoyl-CoA(4-) + diphosphate(3-) | cytoplasm | - | HGNC_24174 or HGNC_29567 | -
malonylcoa-->malonylcarnitine | (R)-carnitine + malonyl-CoA(5-) ⇌ malonyl carnitine + coenzyme A(4-) | cytoplasm | - | HGNC_18540 or HGNC_2328 or HGNC_2329 | -
transport of malonyl carnitine into extra cellular space | malonyl carnitine [cytoplasm] → malonyl carnitine [extracellular space] | several | - | - | -
succ-->C4DCc | (R)-carnitine + succinyl-CoA(5-) ⇌ succinyl carnitine + coenzyme A(4-) | cytoplasm | - | HGNC_18540 or HGNC_2328 or HGNC_2329 | -
transport of succinyl carnitine into cytosol | succinyl carnitine [peroxisome] ⇌ succinyl carnitine [cytoplasm] | several | - | HGNC_1421 | -
transport of succinyl carnitine into the extra cellular space | succinyl carnitine [cytoplasm] → succinyl carnitine [extracellular space] | several | - | - | -
production of glutaryl carnitine | (R)-carnitine + glutaryl-CoA(5-) + H+ ⇌ glutaryl carnitine + coenzyme A(4-) | cytoplasm | - | HGNC_18540 or HGNC_2328 or HGNC_2329 | -
transport of glutaryl carnitine into the extra cellular fluid | glutaryl carnitine [cytoplasm] → glutaryl carnitine [extracellular space] | several | - | - | -
(3-hydroxyisovalerylcoa-->3-hydroxyisovalerylcarnitine)c | 3-hydroxyisovaleryl-CoA + (R)-carnitine ⇌ 3-hydroxy-isovaleryl carnitine + coenzyme A(4-) + 4 H+ | cytoplasm | - | HGNC_18540 or HGNC_2328 or HGNC_2329 | -
transport of 3-hydroxy-isovaleryl carnitine into extra cellular space | 3-hydroxy-isovaleryl carnitine [cytoplasm] → 3-hydroxy-isovaleryl carnitine [extracellular space] | several | - | - | -
transport of 11-octadecenoyl carnitine into the mitochondrial matrix | (R)-carnitine + (11E)-octadecenoyl-CoA(4-) ⇌ coenzyme A(4-) + 11Z-Octadecenylcarnitine | cytoplasm | - | - | -
transport of Octadecenoyl-CoA into mitochondrial matrix | (R)-carnitine + oleoyl-CoA(4-) ⇌ coenzyme A(4-) + octadecenoyl carnitine (hypothetical, position of double bond unknown) | cytoplasm | - | HGNC_18540 or HGNC_2328 or HGNC_2329 | -
activation of sebacic acidd | ATP(4-) + coenzyme A(4-) + sebacic acid → AMP(2-) + diphosphate(3-) + sebacoylcoa | cytoplasm | - | - | -
activation of suberic acid for formation of suberyl carnitine | ATP(4-) + coenzyme A(4-) + suberic acid → AMP(2-) + diphosphate(3-) + suberylcoa | cytoplasm | - | - | -
activation of succinate | ATP(4-) + coenzyme A(4-) + succinate(2-) → AMP(2-) + diphosphate(3-) + succinyl-CoA(5-) | cytoplasm | - | - | -
absorption or uptake of 13-docosenoic acid into cells | ATP(4-) [cytoplasm] + coenzyme A(4-) [cytoplasm] + erucic acid [extracellular space] → AMP(2-) [cytoplasm] + 13-docosenoylcoa [cytoplasm] + H+ [cytoplasm] + diphosphate(3-) [cytoplasm] | several | - | HGNC_10995 or HGNC_10996 or HGNC_10997 or HGNC_10998 or HGNC_11000 | -
transport of Octadecenoyl-CoA into mitochondrial matrix | octadecenoyl carnitine (hypothetical, position of double bond unknown) [cytoplasm] ⇌ octadecenoyl carnitine (hypothetical, position of double bond unknown) [mitochondrion] | several | - | HGNC_1421 | -
transport of Octadecenoyl-CoA into mitochondrial matrix | coenzyme A(4-) + octadecenoyl carnitine (hypothetical, position of double bond unknown) ⇌ (R)-carnitine + oleoyl-CoA(4-) | mitochondrion | - | HGNC_2330 | -
Palmitoyl-CoA:L-carnitine O-palmitoyltransferase Fatty acid metabolism EC:2.3.1.21 | (R)-carnitine + H+ + malonyl-CoA(5-) ⇌ O-malonylcarnitine + coenzyme A(4-) | mitochondrion | - | HGNC_2330 or HGNC_2342 | -
fatty acid beta oxidation(C18-->C16)m | coenzyme A(4-) + FAD + H2O + NAD(1-) + stearoyl-CoA(4-) → acetyl-CoA(4-) + FADH2(2-) + H+ + NADH(2-) + palmitoyl-CoA(4-) | mitochondrion | - | HGNC_88 | -
EC:2.3.1.16 | 3-oxooleoyl-CoA + coenzyme A(4-) ⇌ palmitoleoyl-CoA(4-) + acetyl-CoA(4-) + 4 H+ | mitochondrion | - | HGNC_83 or (HGNC_4801 and HGNC_4803) | -
RE2912 | ATP(4-) + coenzyme A(4-) + palmitoleate ⇌ palmitoleoyl-CoA(4-) + AMP(2-) + diphosphate(3-) | mitochondrion | - | HGNC_16496 or HGNC_16526 or HGNC_3569 or HGNC_3570 or HGNC_3571 | -
RE1531 | 3-oxolinoleoyl-CoA + coenzyme A(4-) ⇌ cis,cis-palmito-7,10-dienoyl-CoA + acetyl-CoA(4-) | mitochondrion | - | HGNC_4801 or HGNC_4803 or HGNC_83 | -
RE1517 | cis,cis-palmito-7,10-dienoyl-CoA + FAD ⇌ trans,cis,cis-2,7,10-hexadecatrienoyl-CoA + FADH2(2-) | mitochondrion | - | HGNC_88 | -
RE1522 | trans,cis,cis-2,7,10-hexadecatrienoyl-CoA + H2O ⇌ (3S)-3-hydroxy-cis,cis-palmito-7,10-dienoyl-CoA | mitochondrion | - | HGNC_3151 or HGNC_3247 or HGNC_4801 or HGNC_4803 | -
RE1525 | (3S)-3-hydroxy-cis,cis-palmito-7,10-dienoyl-CoA + NAD(1-) ⇌ 3-oxo-cis,cis-7,10-hexadecadienoyl-CoA + H+ + NADH(2-) | mitochondrion | - | HGNC_4799 or HGNC_4800 or (HGNC_4801 and HGNC_4803) | -
RE1532 | 3-oxo-cis,cis-7,10-hexadecadienoyl-CoA + coenzyme A(4-) ⇌ cis,cis-myristo-5,8-dienoyl-CoA + acetyl-CoA(4-) | mitochondrion | - | HGNC_4801 or HGNC_4803 or HGNC_83 | -
RE1518 | cis,cis-myristo-5,8-dienoyl-CoA + FAD ⇌ trans-2-cis,cis-5,8-tetradecatrienoyl-CoA + FADH2(2-) | mitochondrion | - | HGNC_88 | -
RE1521 | trans-2-cis,cis-5,8-tetradecatrienoyl-CoA + H2O ⇌ 3(S)-hydroxy-5Z,8Z-tetradecadienoyl-CoA | mitochondrion | - | HGNC_3151 or HGNC_3247 or HGNC_4801 or HGNC_4803 | -
RE1526 | 3(S)-hydroxy-5Z,8Z-tetradecadienoyl-CoA + NAD(1-) ⇌ 3-oxo-cis,cis-5,8-tetradecadienoyl-CoA + H+ + NADH(2-) | mitochondrion | - | HGNC_4799 or HGNC_4800 or (HGNC_4801 and HGNC_4803) | -
RE1533 | 3-oxo-cis,cis-5,8-tetradecadienoyl-CoA + coenzyme A(4-) + 4 H+ ⇌ (3Z,6Z)-dodecadienoyl-CoA + acetyl-CoA(4-) | mitochondrion | - | HGNC_4801 or HGNC_4803 or HGNC_83 | -
RE1573 | (3Z,6Z)-dodecadienoyl-CoA ⇌ (2-trans,6-cis)-dodeca-2,6-dienoyl-CoA | mitochondrion | - | HGNC_14601 or HGNC_2703 | -
RE1520 | H2O + (2-trans,6-cis)-dodeca-2,6-dienoyl-CoA ⇌ (3S)-3-hydroxydodec-cis-6-enoyl-CoA + 4 H+ | mitochondrion | - | HGNC_3151 or HGNC_3247 or HGNC_4801 or HGNC_4803 | -
RE1527 | (3S)-3-hydroxydodec-cis-6-enoyl-CoA + NAD(1-) ⇌ 3-oxolaur-6-cis-enoyl-CoA + H+ + NADH(2-) | mitochondrion | - | HGNC_4799 or HGNC_4800 or (HGNC_4801 and HGNC_4803) | -
RE1534 | 3-oxolaur-6-cis-enoyl-CoA + coenzyme A(4-) + 4 H+ ⇌ acetyl-CoA(4-) + cis-dec-4-enoyl-CoA | mitochondrion | - | HGNC_4801 or HGNC_4803 or HGNC_83 | -
RE3006 | 3-oxo-cis-8-tetradecenoyl-CoA + coenzyme A(4-) ⇌ cis-6-dodecenoyl-CoA + acetyl-CoA(4-) | mitochondrion | - | HGNC_4801 or HGNC_4803 or HGNC_83 | -
RE3624 | cis-6-dodecenoyl-CoA + 4 H+ + dioxygen → hydrogen peroxide + (2-trans,6-cis)-dodeca-2,6-dienoyl-CoA | mitochondrion | - | - | -
fatty acid beta oxidation trans(C12:2-->C10:1)m | coenzyme A(4-) + H2O + NAD(1-) + (2-trans,6-cis)-dodeca-2,6-dienoyl-CoA → acetyl-CoA(4-) + 5 H+ + NADH(2-) + trans4decenoylcoa | mitochondrion | - | HGNC_3151 and HGNC_4799 and HGNC_83 | -
RE3189 | 3-oxo-4(R),8-dimethyl-nonanoyl-CoA + coenzyme A(4-) ⇌ 2(R),6-dimethyl-heptanoyl-CoA + acetyl-CoA(4-) | mitochondrion | - | HGNC_4801 or HGNC_4803 or HGNC_83 | -
RE3195 | 2(S),6-dimethyl-heptanoyl-CoA ⇌ 2(R),6-dimethyl-heptanoyl-CoA | mitochondrion | - | HGNC_451 | -
RE3191 | 3-oxo-4-methyl-pentanoyl-CoA + coenzyme A(4-) ⇌ acetyl-CoA(4-) + isobutyryl-CoA(4-) | mitochondrion | - | HGNC_4801 or HGNC_4803 or HGNC_83 | -
EC:1.1.1.35 | (S)-3-hydroxyoleyleoyl-CoA + NAD(1-) ⇌ 3-oxooleoyl-CoA + H+ + NADH(2-) | mitochondrion | - | (HGNC_3247 and HGNC_4799 and HGNC_5213) or (HGNC_3247 and HGNC_4800 and HGNC_5213) | -
RE3005 | (3S)-3-hydroxy-cis-8-tetradecenoyl-CoA + NAD(1-) ⇌ 3-oxo-cis-8-tetradecenoyl-CoA + H+ + NADH(2-) | mitochondrion | - | HGNC_3247 or HGNC_4799 or HGNC_4800 or HGNC_5213 | -
RE3177 | 3(S)-hydroxy-4(R),8-dimethyl-nonanoyl-CoA + NAD(1-) ⇌ 3-oxo-4(R),8-dimethyl-nonanoyl-CoA + H+ + NADH(2-) | mitochondrion | - | HGNC_3247 or HGNC_4799 or HGNC_4800 or HGNC_4801 or HGNC_4803 or HGNC_5213 | -
RE3178 | 3(S)-hydroxy-2(S),6-dimethyl-heptanoyl-CoA + NAD(1-) ⇌ 3-oxo-(2S)-methylisocapryloyl-CoA + H+ + NADH(2-) | mitochondrion | - | HGNC_3247 or HGNC_4799 or HGNC_4800 or HGNC_4801 or HGNC_4803 or HGNC_5213 | -
RE3190 | 3-oxo-(2S)-methylisocapryloyl-CoA + coenzyme A(4-) ⇌ 4-methyl-pentanoyl-CoA + propionyl-CoA(4-) | mitochondrion | - | HGNC_4801 or HGNC_4803 or HGNC_83 | -

Subsystem: Fatty acid oxidation